coenzyme A biosynthesis I (prokaryotic) in Citrobacter youngae
Subsystem of Citrobacter_youngae_Metacyc (JunGeng/Microbiota-D3), a genome-scale metabolic model of Citrobacter youngae. It holds 4 reactions and 3 genes.

reaction | equation | compartment | EC | gene rule | PMID
phosphopantothenoylcysteine synthetase | (R)-4'-phosphopantothenate + CTP + L-cysteine → CMP + diphosphate + H+ + (R)-4'-phosphopantothenoyl-L-cysteine | system | 6.3.2.5 | WP_124021943.1 | -
phosphopantothenoylcysteine decarboxylase;4'-phosphopantothenoylcysteine decarboxylase | H+ + (R)-4'-phosphopantothenoyl-L-cysteine → CO2 + 4'-phosphopantetheine | system | 4.1.1.36 | WP_124021943.1 | -
4'-phosphopantetheine adenylyltransferase;pantetheine-phosphate adenylyltransferase;4'-phosphopantotheine adenylyltransferase | ATP + 4'-phosphopantetheine + H+ → 3'-dephospho-CoA + diphosphate | system | 2.7.7.3 | coaD | -
dephospho-CoA kinase | ATP + 3'-dephospho-CoA → ADP + coenzyme A + H+ | system | 2.7.1.24 | WP_124021856.1 | -